Path2Models BMID000000141259: Glycerophospholipid metabolism
Organism: Alicycliphilus denitrificans (strain DSM 14773 / CIP 107495 / K601)
23 reactions and 29 genes.
The model assigns no subsystems; reactions are grouped by the KEGG pathway of their KEGG reaction, so a group may be only a fragment of its pathway. Arrows are two-way because the pipeline did not curate directions.

- H(+) + CMP + 3-sn-phosphatidyl-L-serine ⇌ a CDP-diacylglycerol + L-serine in the intracellular. CDP-diacylglycerol:L-serine 3-phosphatidyltransferase (EC 2.7.8.8), encoded by Alide2_0086 or Alide2_3128 or MetaCyc_GHU6_86_MONOMER or MetaCyc_GHU6_3163_MONOMER. KEGG R01800.
- H(+) + diphosphate(3-) + a CDP-diacylglycerol ⇌ H(+) + a 1,2-diacylglycerol-3-phosphate + CTP(3-) in the intracellular. CTP:phosphatidate cytidyltransferase (EC 2.7.7.41), encoded by Alide2_3465 or MetaCyc_GHU6_3510_MONOMER. KEGG R01799.
- a 1,2-diacylglycerol-3-phosphate + CoA ⇌ 1-acyl-sn-glycerol 3-phosphate + acyl-CoA in the intracellular. acyl-CoA:1-acyl-sn-glycerol-3-phosphate 2-O-acyltransferase (EC 2.3.1.51), encoded by Alide2_0600 or Alide2_3894. KEGG R02241.
- CoA + 1-acyl-sn-glycerol 3-phosphate ⇌ acyl-CoA + sn-glycerol 3-phosphate(2-) in the intracellular. acyl-CoA:sn-glycerol-3-phosphate 1-O-acyltransferase (EC 2.3.1.15), encoded by Alide2_1260 or Alide2_3432 or MetaCyc_GHU6_3475_MONOMER. KEGG R00851.
- H2O + sn-glycero-3-phosphoethanolamine zwitterion ⇌ H(+) + ethanolamine + sn-glycerol 3-phosphate(2-) in the intracellular. sn-Glycero-3-phosphoethanolamine glycerophosphohydrolase (EC 3.1.4.2, 3.1.4.46), encoded by Alide2_0907. KEGG R01470.
- ethanolamine + 3-sn-phosphatidyl-L-serine ⇌ sn-glycero-3-phosphoethanolamine zwitterion + L-serine in the intracellular. L-1-phosphatidylethanolamine:L-serine phosphatidyltransferase (EC 2.7.8.29), encoded by Alide2_1970. KEGG R07376.
- H2O + sn-glycero-3-phosphoethanolamine zwitterion ⇌ H(+) + fatty acid anion + 1-acyl-sn-glycero-3-phosphoethanolamine in the intracellular. Phosphatidylethanolamine 2-acylhydrolase (EC 3.1.1.4), encoded by Alide2_4271. KEGG R02053.
- H(+) + 2-acylglycerophosphocholine + fatty acid anion ⇌ H(+) + a 1,2-diacyl-sn-glycero-3-phosphocholine + H2O in the intracellular. Phosphatidylcholine 1-acylhydrolase (EC 3.1.1.32), encoded by Alide2_4271 or MetaCyc_GHU6_4328_MONOMER. KEGG R01314, R01316.
- H(+) + fatty acid anion + 1-acylglycerophosphocholine ⇌ H(+) + a 1,2-diacyl-sn-glycero-3-phosphocholine + H2O in the intracellular. Phosphatidylcholine 2-acylhydrolase (EC 3.1.1.4), encoded by Alide2_4271. KEGG R01313, R01315.
- H2O + 3-sn-phosphatidyl-L-serine ⇌ 2-acyl-sn-glycero-3-phosphoserine + fatty acid anion in the intracellular. Phosphatidylserine 1-acylhydrolase (EC 3.1.1.32), encoded by Alide2_4271. KEGG R04034.
- H2O + sn-glycero-3-phosphoethanolamine zwitterion ⇌ H(+) + fatty acid anion + 2-acyl-sn-glycero-3-phosphoethanolamine in the intracellular. Phosphatidylethanolamine 1-acylhydrolase (EC 3.1.1.32), encoded by Alide2_4271 or MetaCyc_GHU6_4328_MONOMER. KEGG R02054.
- H(+) + 3-sn-phosphatidyl-L-serine ⇌ CO(2) + sn-glycero-3-phosphoethanolamine zwitterion in the intracellular. Phsophatidyl-L-serine carboxy-lyase (EC 4.1.1.65), encoded by Alide2_1970 or MetaCyc_GHU6_1993_MONOMER. KEGG R02055.
- H(+) + NADH(2-) + glycerone phosphate ⇌ sn-glycerol 3-phosphate(2-) + NAD(+) in the intracellular. sn-Glycerol-3-phosphate:NAD+ 2-oxidoreductase (EC 1.1.1.261, 1.1.1.8, 1.1.1.94), encoded by Alide2_1001. KEGG R00842.
- H(+) + NADPH + glycerone phosphate ⇌ NADP(+) + sn-glycerol 3-phosphate(2-) in the intracellular. sn-Glycerol-3-phosphate:NADP+ 2-oxidoreductase (EC 1.1.1.261, 1.1.1.94), encoded by Alide2_1001 or MetaCyc_GHU6_1009_MONOMER. KEGG R00844.
- H(+) + sn-glycerol 3-phosphate(2-) + FAD ⇌ H(+) + FADH2 + glycerone phosphate in the intracellular. sn-Glycerol-3-phosphate:(acceptor) 2-oxidoreductase (EC 1.1.5.3, 1.1.99.5), encoded by Alide2_4368. KEGG R00848.
- H2O + 3-(3-sn-phosphatidyl)-sn-glycerol 1-phosphate ⇌ sn-glycerol 3-phosphate(2-) + phosphate in the intracellular. Phosphatidylglycerophosphate phosphohydrolase (EC 3.1.3.27), encoded by Alide2_4422 or MetaCyc_GHU6_4479_MONOMER. KEGG R02029.
- H2O + L-alpha-glycerophosphocholine ⇌ H(+) + sn-glycerol 3-phosphate(2-) + choline in the intracellular. sn-Glycero-3-phosphocholine glycerophosphohydrolase (EC 3.1.4.2, 3.1.4.46), encoded by Alide2_0907. KEGG R01030.
- H(+) + CMP + 3-(3-sn-phosphatidyl)-sn-glycerol 1-phosphate ⇌ a CDP-diacylglycerol + sn-glycerol 3-phosphate(2-) in the intracellular. CDP-diacylglycerol:sn-glycerol-3-phosphate 3-phosphatidyltransferase (EC 2.7.8.5), encoded by Alide2_1622 or MetaCyc_GHU6_1642_MONOMER. KEGG R01801.
- H(+) + CMP + a cardiolipin ⇌ a CDP-diacylglycerol + sn-glycerol 3-phosphate(2-) in the intracellular. CDP-diacylglycerol:phosphatidylglycerol 3-phosphatidyltransferase (EC 2.7.8.-, 2.7.8.5), encoded by Alide2_0926 or Alide2_2060 or Alide2_3901. KEGG R02030.
- alditol + a cardiolipin ⇌ 2 sn-glycerol 3-phosphate(2-) in the intracellular. R07390 (EC 2.7.8.-), encoded by Alide2_0926 or Alide2_2060 or Alide2_3901 or MetaCyc_GHU6_3949_MONOMER. KEGG R07390.
- H(+) + a 1,2-diacylglycerol-3-phosphate + ADP ⇌ ATP + 1,2-diacyl-sn-glycerol in the intracellular. ATP:1,2-diacylglycerol 3-phosphotransferase (EC 2.7.1.107), encoded by Alide2_3136 or MetaCyc_GHU6_3171_MONOMER. KEGG R02240.
- 1,2-diacyl-sn-glycerol + phosphate ⇌ a 1,2-diacylglycerol-3-phosphate + H2O in the intracellular. 1,2-diacyl-sn-glycerol 3-phosphate phosphohydrolase (EC 3.1.3.4, 3.1.3.81), encoded by Alide2_3136. KEGG R02239.
- H(+) + a 1,2-diacylglycerol-3-phosphate + CDP ⇌ 1,2-diacyl-sn-glycerol + CTP(3-) in the intracellular. CTP:1,2-diacyl-sn-glycerol 3-phosphotransferase (EC 2.7.1.174), encoded by Alide2_3136. KEGG R09944.